AGORA2 Escherichia coli KTE221: ROS detoxification
Organism: Escherichia coli KTE221
3 reactions and 9 genes.

1. Superoxide Dismutase (SPODM), EC 1.15.1.1
   2 proton + 2 superoxide => Hydrogen peroxide + O2  (cytosol)
   Genes: A17G_RS18705 or (WP_000007283.1 or A17G_RS08360) or A17G_RS08410 or WP_001297064.1 or WP_001774505.1

2. hydrogen peroxide reductase (thioredoxin) (THIORDXi), EC 1.11.1.7
   Hydrogen peroxide + Reduced thioredoxin => 2 Water + Oxidized thioredoxin  (cytosol)
   Genes: A17G_RS19340

3. Hydrogen-Peroxide:Hydrogen-Peroxide Oxidoreductase Ec:1.11.1.6 (r0010)
   2 Hydrogen peroxide => 2 Water + O2  (cytosol)
   Genes: (A17G_RS18535 or A17G_RS07990) or (A17G_RS07990 or A17G_RS18535)